Cardiolipin Biosynthesis CL(12:0/16:0/25:0/25:0) (SMP0265138)

Organism: Mus musculus
Category: Metabolite Pathway / Metabolic

Description
Cardiolipin (CL) is an important component of the inner mitochondrial membrane where it constitutes about 20% of the total lipid composition. It is essential for the optimal function of numerous enzymes that are involved in mitochondrial energy metabolism (Wikipedia). Cardiolipin biosynthesis occurs mainly in the mitochondria, but there also exists an alternative synthesis route for CDP-diacylglycerol that takes place in the endoplasmic reticulum. This second route may supplement this pathway. All membrane-localized enzymes are coloured dark green in the image. First, dihydroxyacetone phosphate (or glycerone phosphate) from glycolysis is used by the cytosolic enzyme glycerol-3-phosphate dehydrogenase [NAD(+)] to synthesize sn-glycerol 3-phosphate. Second, the mitochondrial outer membrane enzyme glycerol-3-phosphate acyltransferase esterifies an acyl-group to the sn-1 position of sn-glycerol 3-phosphate to form 1-acyl-sn-glycerol 3-phosphate (lysophosphatidic acid or LPA). Third, the enzyme 1-acyl-sn-glycerol-3-phosphate acyltransferase converts LPA into phosphatidic acid (PA or 1,2-diacyl-sn-glycerol 3-phosphate) by esterifying an acyl-group to the sn-2 position of the glycerol backbone. PA is then transferred to the inner mitochondrial membrane to continue cardiolipin synthesis. Fourth, magnesium-dependent phosphatidate cytidylyltransferase catalyzes the conversion of PA into CDP-diacylglycerol. Fifth, CDP-diacylglycerol--glycerol-3-phosphate 3-phosphatidyltransferase synthesizes phosphatidylglycerophosphate (PGP). Sixth, phosphatidylglycerophosphatase and protein-tyrosine phosphatase dephosphorylates PGP to form phosphatidylglycerol (PG). Last, cardiolipin synthase catalyzes the synthesis of cardiolipin by transferring a phosphatidyl group from a second CDP-diacylglycerol to PG. It requires a divalent metal cation cofactor.

References
PMID 3027100, PMID 3755721, PMID 3015943, PMID 1721057, PMID 16682971, PMID 16141072